One subsystem of AGORA2 Streptococcus agalactiae LMG 15089, a genome-scale metabolic model of Streptococcus agalactiae LMG 15089, version 2.01: 3 reactions and 6 genes.

1. Glycodeoxycholate hydrolysis by bile salt hydrolase (EC 3.5.1.24)
   Glycodeoxycholic Acid + H2O → deoxycholic acid + Glycine + H+  (extracellular space)
   Genes: QOR44_RS00735 or WP_001866146.1 or QOR44_RS09060 or SAG0085_RS122150 or WP_001254339.1

2. rxn03289
   3alpha,7alpha,12alpha,24-Tetrahydroxy-5beta-cholestanoyl-CoA + NAD+ ⇌ 3alpha,7alpha,12alpha-trihydroxy-24-oxo-5beta-cholestan-26-oyl-CoA(4-) + H+ + NADH  (cytosol)
   Genes: SAG0085_RS116985

3. Taurodeoxycholate hydrolysis by bile salt hydrolase (EC 3.5.1.24)
   H2O + Taurodeoxycholic acid → deoxycholic acid + Taurine  (extracellular space)
   Genes: WP_001254339.1 or SAG0085_RS122150 or WP_001866146.1 or QOR44_RS00735 or QOR44_RS09060

Subsystem: Bile acid metabolism